One subsystem of SRR9222239.asm1 (Gibbons-Lab/2021_microbiome_course_data), a genome-scale metabolic model of an organism or community that the file does not name: 29 reactions and 43 genes.
The model file names no subsystems; reactions are grouped by the subsystem or pathway that their identifiers have in BiGG, VMH, KEGG or MetaCyc, so a group may be only a fragment of its pathway.

- H2O + Salicin 6-phosphate ⇌ 2-(Hydroxymethyl)phenol + D-Glucose 6-phosphate in the cytosol. 6-phospho-beta-glucosidase (EC 3.2.1.86), encoded by k141_85_15.
- D-Glucose 6-phosphate + H2O → D-Glucose + Phosphate in the cytosol. Glucose-6-phosphate phosphatase (EC 3.1.3.58, 3.1.3.9), encoded by k141_15_63 or k141_29_6 or k141_96_3.
- Alpha D-glucose ⇌ D-Glucose in the cytosol. GalMr_2, no gene assigned.
- ATP + D-Glucose → ADP + D-Glucose 6-phosphate + H+ in the cytosol. Hexokinase (D-glucose:ATP) (EC 2.7.1.1, 2.7.1.2), encoded by k141_144_24 or k141_19_23 or k141_96_3.
- D-Glucose 6-phosphate ⇌ D-Fructose 6-phosphate in the cytosol. Glucose-6-phosphate isomerase (EC 5.3.1.9), encoded by k141_94_26.
- Beta D glucose 6 phosphate ⇌ D-Fructose 6-phosphate in the cytosol. Glucose 6 phosphate isomerase (EC 5.3.1.9), encoded by k141_94_26.
- ATP + D-Fructose 6-phosphate → ADP + D-Fructose 1,6-bisphosphate + H+ in the cytosol. Phosphofructokinase (EC 2.7.1.11), encoded by k141_93_33.
- D-Fructose 1,6-bisphosphate ⇌ Dihydroxyacetone phosphate + Glyceraldehyde 3-phosphate in the cytosol. Fructose-bisphosphate aldolase (EC 4.1.2.13), encoded by k141_99_12.
- Dihydroxyacetone phosphate ⇌ Glyceraldehyde 3-phosphate in the cytosol. Triose-phosphate isomerase (EC 5.3.1.1), encoded by k141_19_73 or k141_72_1.
- Glyceraldehyde 3-phosphate + NAD+ + Phosphate ⇌ 3-Phospho-D-glyceroyl phosphate + H+ + NADH in the cytosol. Glyceraldehyde-3-phosphate dehydrogenase (EC 1.2.1.12, 1.2.1.59), encoded by k141_19_75.
- 3-Phospho-D-glyceroyl phosphate + H+ + NADPH → Glyceraldehyde 3-phosphate + NADP+ + Phosphate in the cytosol. Glyceraldehyde-3-phosphate dehydrogenase (NAD(P)+) (phosphorylating) (EC 1.2.1.13, 1.2.1.59), encoded by k141_144_46 or k141_19_75.
- Glyceraldehyde 3-phosphate + H2O + NADP+ → 3-Phospho-D-glycerate + 2 H+ + NADPH in the cytosol. GD3P2, encoded by k141_144_46.
- 3-Phospho-D-glycerate + ATP ⇌ 3-Phospho-D-glyceroyl phosphate + ADP in the cytosol. Phosphoglycerate kinase (EC 2.7.2.3), encoded by k141_19_73.
- D-Glycerate 2-phosphate ⇌ 3-Phospho-D-glycerate in the cytosol. Phosphoglycerate mutase (EC 5.4.2.1, 5.4.2.11, 5.4.2.12), encoded by k141_27_22 or k141_29_4 or k141_29_5 or k141_93_26 or k141_97_6.
- D-Fructose 1,6-bisphosphate + H2O → D-Fructose 6-phosphate + Phosphate in the cytosol. Fructose-bisphosphatase (EC 3.1.3.11), encoded by k141_139_13 or k141_74_8.
- Alpha-D-glucose 6 phosphate ⇌ D-Fructose 6-phosphate in the cytosol. Glucose-6-phosphateisomerase,glycosome, encoded by k141_94_26.
- Ethanol + NADP+ ⇌ Acetaldehyde + H+ + NADPH in the cytosol. Alcohol dehydrogenase (ethanol, NADP) (EC 1.1.1.1, 1.1.1.184, 1.1.1.2, 1.1.1.21, 1.1.1.71), encoded by k141_114_28 or k141_58_38.
- D-Glycerate 2-phosphate ⇌ H2O + Phosphoenolpyruvate in the cytosol. Enolase (EC 4.2.1.11), encoded by k141_155_36.
- ADP + H+ + Phosphoenolpyruvate → ATP + Pyruvate in the cytosol. Pyruvate kinase (EC 2.7.1.40), encoded by k141_39_16 or k141_93_34.
- L-Lactate + NAD+ ⇌ H+ + NADH + Pyruvate in the cytosol. L-lactate dehydrogenase (EC 1.1.1.27), encoded by k141_41_26.
- CoA + NAD+ + Pyruvate → Acetyl-CoA + CO2 + NADH in the cytosol. Pyruvate dehydrogenase (EC 1.2.1.51, 1.2.4.1, 1.8.1.4, 2.3.1.12), encoded by k141_22_19 or (k141_139_40 and k141_22_19) or (k141_139_42 and k141_22_21) or (k141_22_20 and k141_22_22) or (k141_139_40 and k141_139_42 and k141_139_43) or (k141_124_39 and k141_139_41 and k141_139_42 and k141_22_21) or (k141_139_40 and k141_139_41 and k141_139_42 and k141_22_21) or (k141_139_40 and k141_22_19 and k141_22_20 and k141_22_21) or (k141_22_19 and k141_22_20 and k141_22_21 and k141_22_22).
- ATP + H2O + Pyruvate → AMP + 2 H+ + Phosphoenolpyruvate + Phosphate in the cytosol. Phosphoenolpyruvate synthase (EC 2.7.9.2), encoded by k141_144_45.
- D-Glucose 1-phosphate + H2O → D-Glucose + Phosphate in the cytosol. Glucose-1-phosphatase (EC 3.1.3.10), encoded by k141_74_8.
- Dihydrolipolprotein H2S2X + NAD+ → H+ + Lipoylprotein S2X + NADH in the cytosol. Glycine-cleavage complex (EC 1.8.1.4), encoded by k141_124_39 or k141_139_40.
- ATP + D-Glucose 1-phosphate + H+ → ADPglucose + Diphosphate in the cytosol. Glucose-1-phosphate adenylyltransferase (EC 2.7.7.27), encoded by k141_15_83 or k141_15_84 or k141_61_37 or (k141_15_83 and k141_15_84).
- ATP + Alpha D-glucose → ADP + Alpha-D-glucose 6 phosphate + H+ in the cytosol. Glucokinase/hexokinase (glc-A), encoded by k141_144_24 or k141_96_3.
- D-Glucose 1-phosphate ⇌ Alpha-D-glucose 6 phosphate in the cytosol. Phosphoglucomutase (EC 5.4.2.2, 5.4.2.5), encoded by k141_78_24.
- Glycogen C6H10O5 → Branching glycogen in the cytosol. 1,4-alpha-glucan branching enzyme (glycogen -> bglycogen) (EC 2.4.1.18), encoded by k141_15_82.
- Branching glycogen → Glycogen C6H10O5 in the cytosol. Glycogen debranching enzyme (bglycogen -> glycogen) (EC 2.4.1.18), encoded by k141_139_38 or k141_15_81.

Subsystem: Glycolysis / Gluconeogenesis